Organism: Homo sapiens
Category: Metabolic

Description:
A triglyceride (TG, triacylglycerol, TAG, or triacylglyceride) is an ester derived from glycerol and three fatty acids. Triglycerides are the main constituents of body fat in humans and other animals, as well as vegetable fat. They are also present in the blood to enable the bidirectional transference of adipose fat and blood glucose from the liver, and are a major component of human skin oils. (Wikipedia) De novo biosynthesis of triglycerides is also known as the phosphatidic acid pathway, and it is mainly associated with the liver and adipose tissue. All membrane-localized enzymes are coloured dark green in the image. First, dihydroxyacetone phosphate (or glycerone phosphate) from glycolysis is used by the cytosolic enzyme glycerol-3-phosphate dehydrogenase [NAD(+)] to synthesize sn-glycerol 3-phosphate. Second, the mitochondrial outer membrane enzyme glycerol-3-phosphate acyltransferase esterifies an acyl-group to the sn-1 position of sn-glycerol 3-phosphate to form 1-acyl-sn-glycerol 3-phosphate (lysophosphatidic acid or LPA). The next three steps are localized to the endoplasmic reticulum membrane. The enzyme 1-acyl-sn-glycerol-3-phosphate acyltransferase converts LPA into phosphatidic acid (1,2-diacyl-sn-glycerol 3-phosphate) by esterifying an acyl-group to the sn-2 position of the glycerol backbone. Next, magnesium-dependent phosphatidate phosphatase catalyzes the conversion of phosphatidic acid into diacylglycerol. Last, the enzyme diacylglycerol O-acyltransferase synthesizes triacylglycerol from diacylglycerol and a fatty acyl-CoA.

Steps:
1. NADH + Dihydroxyacetone phosphate + Hydrogen Ion => NAD + Glycerol 3-phosphate; catalysed by Glycerol-3-phosphate dehydrogenase [NAD(+)], cytoplasmic (GPD1)
2. Heneicosanoyl-CoA + Glycerol 3-phosphate => Coenzyme A + LPA(21:0/0:0); catalysed by Glycerol-3-phosphate acyltransferase 1, mitochondrial (GPAM)
3. Isohexadecanoyl-CoA + LPA(21:0/0:0) => Coenzyme A + PA(21:0/i-16:0); catalysed by 1-acyl-sn-glycerol-3-phosphate acyltransferase alpha (AGPAT1)
4. Water + PA(21:0/i-16:0) => DG(21:0/i-16:0/0:0) + Phosphate; catalysed by Phosphatidate phosphatase LPIN1 (LPIN1)
5. DG(21:0/i-16:0/0:0) + Isoheptadecanoyl-CoA => Coenzyme A + TG(21:0/i-16:0/i-17:0); catalysed by Diacylglycerol O-acyltransferase 1 (DGAT1)

Linked pathways:
Glycolysis via Dihydroxyacetone phosphate

Proteins:
Glycerol-3-phosphate acyltransferase 1, mitochondrial (GPAM, Q9HCL2); Glycerol-3-phosphate dehydrogenase [NAD(+)], cytoplasmic (GPD1, P21695); 1-acyl-sn-glycerol-3-phosphate acyltransferase alpha (AGPAT1, Q99943); Diacylglycerol O-acyltransferase 1 (DGAT1, O75907); Phosphatidate phosphatase LPIN1 (LPIN1, Q14693)

Metabolites:
Coenzyme A; DG(21:0/i-16:0/0:0); Dihydroxyacetone phosphate; Glycerol 3-phosphate; Heneicosanoyl-CoA; Hydrogen Ion; Isoheptadecanoyl-CoA; Isohexadecanoyl-CoA; LPA(21:0/0:0); NAD; NADH; PA(21:0/i-16:0); Phosphate; TG(21:0/i-16:0/i-17:0); Water

References:
PMID 18238778, PMID 21873652, PMID 16214399, PMID 8944226, PMID 24549054, PMID 7772607, PMID 14702039, PMID 17974005

Pathway: De Novo Triacylglycerol Biosynthesis TG(21:0/i-16:0/i-17:0) (SMP0035801, PW036703)